Vitamin B2 metabolism in an organism or community that the file does not name
Subsystem of Cetobacterium_A_sp_NWS_MAG_00009_testmultiplegenomes (TheMEMOLab/SalmonMicrobialGenomeAtlas_SMGA), a genome-scale metabolic model of an organism or community that the file does not name. It holds 3 reactions and 1 gene.

- H2O + NMN → phosphate + N-Ribosylnicotinamide in the cytosol. 5-Nucleotidase (dTMP) (EC 3.1.3.35, 3.1.3.5, 3.1.3.89), encoded by Cetobacterium_A_sp._NWS_MAG_00009__testmultiplegenomes.RAST.CDS.510.
- ATP + Riboflavin → ADP + FMN + H+ in the cytosol. Riboflavin Kinase (EC 2.7.1.26), no gene assigned.
- ATP + FMN + H+ → FAD + Diphosphate in the cytosol. FMN Adenylyltransferase (EC 2.7.7.2), no gene assigned.